Geraniol degradation in Escherichia coli B str REL606
Subsystem of AGORA2 Escherichia coli B str REL606, a genome-scale metabolic model of Escherichia coli B str REL606, version 2.01. It holds 4 reactions and 8 genes.

reaction | equation | compartment | EC | gene rule | PMID
geranyl-diphosphate diphosphate-lyase [(3R)-linalool-forming] | Geranyl diphosphate + H2O <=> (3R)-Linalool + Diphosphate | cytosol | - | ECB_RS05105 or WP_000424181.1 | -
geranial:NAD+ oxidoreductase | H2O + NAD+ + trans-Citral <=> Geranic acid + 2 H+ + NADH | cytosol | - | WP_000799969.1 or ECB_RS17375 | -
3-hydroxy-5-methylhex-4-enoyl-CoA:NAD+ oxidoreductase | 3-Hydroxy-5-methylhex-4-enoyl-CoA + NAD+ <=> 5-Methyl-3-oxo-4-hexenoyl-CoA + H+ + NADH | cytosol | - | ECB_RS19775 or ECB_RS11915 | -
3-hydroxy-3-(4-methylpent-3-en-1-yl)glutaryl-CoA acetate-lyase | 3-Hydroxy-3-(4-methylpent-3-en-1-yl)glutaryl-CoA <=> 7-Methyl-3-oxo-6-octenoyl-CoA + Acetate | cytosol | - | ECB_RS16295 or WP_000224714.1 | -